v4.1.2 (Halion1/dFBA-Y.lipo): Transport, ER membrane to Golgi membrane
Organism: Yarrowia lipolytica
5 reactions.

1. diglyceride transport, ER membrane-Golgi membrane
   diglyceride [endoplasmic reticulum membrane] -> diglyceride [Golgi membrane]
   Note: Collapsed lipid metabolism

2. phosphatidate transport, ER membrane-Golgi membrane
   phosphatidate [endoplasmic reticulum membrane] <-> phosphatidate [Golgi membrane]
   Note: Collapsed lipid metabolism

3. 1-phosphatidyl-1D-myo-inositol transport, ER membrane-Golgi membrane
   1-phosphatidyl-1D-myo-inositol [endoplasmic reticulum membrane] <-> 1-phosphatidyl-1D-myo-inositol [Golgi membrane]
   Note: Collapsed lipid metabolism

4. phosphatidyl-L-serine transport, ER membrane-Golgi membrane
   phosphatidyl-L-serine [endoplasmic reticulum membrane] <-> phosphatidyl-L-serine [Golgi membrane]
   Note: Collapsed lipid metabolism

5. phosphatidylethanolamine transport, Golgi membrane-ER membrane
   phosphatidylethanolamine [Golgi membrane] <-> phosphatidylethanolamine [endoplasmic reticulum membrane]
   Note: Collapsed lipid metabolism